filtered-Reactions.tbl (DriesClose/Validation-PaRMMoSaHN): 10-cis-heptadecenoyl-CoA degradation (yeast)
Organism: an organism or community that the file does not name
24 reactions and 3 genes.

- CoA + 3-Oxoadipyl-CoA → Acetyl-CoA + Succinyl-CoA in the cytosol. Succinyl-CoA:acetyl-CoA C-acyltransferase (EC 2.3.1.9, 2.3.1.16), encoded by HFBJIN_02335 or HFBJIN_18645. KEGG R00829; MetaNetX MNXR94967.
- Acetyl-CoA + Propionyl-CoA ⇌ CoA + 2-Methylacetoacetyl-CoA in the cytosol. acetyl-CoA:propanoyl-CoA 2-C-acetyltransferase (EC 2.3.1.9, 2.3.1.16), encoded by HFBJIN_02335 or HFBJIN_18645. KEGG R00927; MetaNetX MNXR95195.
- Acetyl-CoA + Butyryl-CoA ⇌ CoA + 3-Oxohexanoyl-CoA in the cytosol. butanoyl-CoA:acetyl-CoA C-butanoyltransferase (EC 2.3.1.9, 2.3.1.16), encoded by HFBJIN_02335 or HFBJIN_18645. KEGG R01177; MetaNetX MNXR95196.
- Acetyl-CoA + Octanoyl-CoA ⇌ CoA + 3-Oxodecanoyl-CoA in the cytosol. Octanoyl-CoA:acetyl-CoA C-acyltransferase (EC 2.3.1.9, 2.3.1.16), encoded by HFBJIN_02335 or HFBJIN_18645. KEGG R03778; MetaNetX MNXR95198.
- Acetyl-CoA + Myristoyl-CoA ⇌ CoA + 3-Oxopalmitoyl-CoA in the cytosol. myristoyl-CoA:acetylCoA C-myristoyltransferase (EC 2.3.1.9, 2.3.1.16), encoded by HFBJIN_02335 or HFBJIN_18645. KEGG R03991; MetaNetX MNXR95203.
- Acetyl-CoA + Decanoyl-CoA ⇌ CoA + 3-Oxododecanoyl-CoA in the cytosol. Decanoyl-CoA:acetyl-CoA C-acyltransferase (EC 2.3.1.9, 2.3.1.16), encoded by HFBJIN_02335 or HFBJIN_18645. KEGG R04742; MetaNetX MNXR95200.
- Acetyl-CoA + Hexanoyl-CoA ⇌ CoA + 3-Oxooctanoyl-CoA in the cytosol. Hexanoyl-CoA:acetyl-CoA C-acyltransferase (EC 2.3.1.9, 2.3.1.16), encoded by HFBJIN_02335 or HFBJIN_18645. KEGG R04747; MetaNetX MNXR109092.
- CoA + Benzoyl acetyl-CoA ⇌ H+ + Acetyl-CoA + Benzoyl-CoA in the cytosol. rxn03796 (EC 2.3.1.9, 2.3.1.16), encoded by HFBJIN_02335 or HFBJIN_18645. KEGG R05506; MetaNetX MNXR109642.
- Acetyl-CoA + Acyl-CoA ⇌ CoA + 3-Oxoacyl-CoA in the cytosol. Acyl-CoA:acetyl-CoA C-acyltransferase (EC 2.3.1.9, 2.3.1.16), encoded by HFBJIN_02335 or HFBJIN_18645. KEGG R00391; MetaNetX MNXR100928.
- Acetyl-CoA + Lauroyl-CoA ⇌ CoA + 3-Oxotetradecanoyl-CoA in the cytosol. Lauroyl-CoA:acetyl-CoA C-acyltransferase (EC 2.3.1.9, 2.3.1.16), encoded by HFBJIN_02335 or HFBJIN_18645. KEGG R03858; MetaNetX MNXR95201.
- Acetyl-CoA + OPC6-CoA ⇌ CoA + 3-Oxo-OPC8-CoA in the cytosol. rxn07681 (EC 2.3.1.9, 2.3.1.16), encoded by HFBJIN_02335 or HFBJIN_18645. KEGG R07891; MetaNetX MNXR111474.
- Acetyl-CoA + OPC4-CoA ⇌ CoA + 3-Oxo-OPC6-CoA in the cytosol. rxn07685 (EC 2.3.1.9, 2.3.1.16), encoded by HFBJIN_02335 or HFBJIN_18645. KEGG R07895; MetaNetX MNXR111478.
- Acetyl-CoA + (+)-7-Isojasmonic acid CoA ⇌ CoA + 3-Oxo-OPC4-CoA in the cytosol. rxn07689 (EC 2.3.1.9, 2.3.1.16), encoded by HFBJIN_02335 or HFBJIN_18645. KEGG R07899; MetaNetX MNXR111482.
- Acetyl-CoA + (4Z,7Z,10Z,13Z,16Z,19Z)-Docosahexaenoyl-CoA ⇌ CoA + (6Z,9Z,12Z,15Z,18Z,21Z)-3-Oxotetracosahexa-6,9,12,15,18,21-enoyl-CoA in the cytosol. rxn07727 (EC 2.3.1.9, 2.3.1.16), encoded by HFBJIN_02335 or HFBJIN_18645. KEGG R07937; MetaNetX MNXR111520.
- Acetyl-CoA + (4Z,7Z,10Z,13Z,16Z)-Docosapentaenoyl-CoA ⇌ CoA + (6Z,9Z,12Z,15Z,18Z)-3-Oxotetracosapenta-6,9,12,15,18-enoyl-CoA in the cytosol. rxn07743 (EC 2.3.1.9, 2.3.1.16), encoded by HFBJIN_02335 or HFBJIN_18645. KEGG R07953; MetaNetX MNXR111536.
- CoA + 7-Methyl-3-oxo-6-octenoyl-CoA ⇌ Acetyl-CoA + 5-Methylhex-4-enoyl-CoA in the cytosol. 7-methyl-3-oxo-6-octenoyl-CoA:acetyl-CoA C-acyltransferase (EC 2.3.1.9, 2.3.1.16), encoded by HFBJIN_02335 or HFBJIN_18645. KEGG R08091; MetaNetX MNXR111670.
- CoA + 5-Methyl-3-oxo-4-hexenoyl-CoA ⇌ H+ + Acetyl-CoA + Dimethylacryloyl-CoA in the cytosol. 3-methylcrotonyl-CoA:acetyl-CoA C-acyltransferase (EC 2.3.1.9, 2.3.1.16), encoded by HFBJIN_02335 or HFBJIN_18645. KEGG R08095; MetaNetX MNXR111674.
- CoA + 3alpha,7alpha-Dihydroxy-5beta-24-oxocholestanoyl-CoA → Propionyl-CoA + Chenodeoxyglycocholoyl-CoA in the cytosol. acetyl-CoA C-acyltransferase, putative / 3-ketoacyl-CoA thiolase, putative (EC 2.3.1.9, 2.3.1.16), encoded by HFBJIN_02335 or HFBJIN_18645.
- CoA + 3-Oxostearoyl-CoA → H+ + Acetyl-CoA + Palmitoyl-CoA in the cytosol. 3-ketoacyl-CoA thiolase (EC 2.3.1.9, 2.3.1.16), encoded by HFBJIN_02335 or HFBJIN_18645.
- O2 + Palmitoyl-CoA → H2O2 + (2E)-Hexadecenoyl-CoA in the cytosol. acyl-CoA oxidase (hexadecanoyl-CoA), peroxisomal (EC 1.3.3.6), encoded by HFBJIN_02665.
- H+ + O2 + strcoa → H2O2 + (2E)-Octadecenoyl-CoA in the cytosol. acyl-CoA oxidase (octadecanoyl-CoA), peroxisomal (EC 1.3.3.6), encoded by HFBJIN_02665.
- O2 + Myristoyl-CoA → H2O2 + (2E)-Tetradecenoyl-CoA in the cytosol. acyl-CoA oxidase (EC 1.3.3.6), encoded by HFBJIN_02665.
- O2 + Lauroyl-CoA → H2O2 + (2E)-Dodecenoyl-CoA in the cytosol. acyl-CoA oxidase (dodecanoyl-CoA), peroxisomal (EC 1.3.3.6), encoded by HFBJIN_02665.
- O2 + Decanoyl-CoA → H2O2 + (2E)-Decenoyl-CoA in the cytosol. acyl-CoA oxidase (decanoyl-CoA), peroxisomal (EC 1.3.3.6), encoded by HFBJIN_02665.

Genes: HFBJIN_02335, HFBJIN_18645, HFBJIN_02665